Organism: Bos taurus
Category: Metabolic
Propagated by homology from PW038319

Summary
A triglyceride (TG, triacylglycerol, TAG, or triacylglyceride) is an ester derived from glycerol and three fatty acids. Triglycerides are the main constituents of body fat in humans and other animals, as well as vegetable fat. They are also present in the blood to enable the bidirectional transference of adipose fat and blood glucose from the liver, and are a major component of human skin oils (Wikipedia). De novo biosynthesis of triglycerides is also known as the phosphatidic acid pathway, and it is mainly associated with the liver and adipose tissue. All membrane-localized enzymes are coloured dark green in the image. First, dihydroxyacetone phosphate (or glycerone phosphate) from glycolysis is used by the cytosolic enzyme glycerol-3-phosphate dehydrogenase [NAD(+)] to synthesize sn-glycerol 3-phosphate. Second, the mitochondrial outer membrane enzyme glycerol-3-phosphate acyltransferase esterifies an acyl-group to the sn-1 position of sn-glycerol 3-phosphate to form 1-acyl-sn-glycerol 3-phosphate (lysophosphatidic acid or LPA). The next three steps are localized to the endoplasmic reticulum membrane. The enzyme 1-acyl-sn-glycerol-3-phosphate acyltransferase converts LPA into phosphatidic acid (1,2-diacyl-sn-glycerol 3-phosphate) by esterifying an acyl-group to the sn-2 position of the glycerol backbone. Next, magnesium-dependent phosphatidate phosphatase catalyzes the conversion of phosphatidic acid into diacylglycerol. Last, the enzyme diacylglycerol O-acyltransferase synthesizes triacylglycerol from diacylglycerol and a fatty acyl-CoA.

Steps
1. NADH + Dihydroxyacetone phosphate + Hydrogen Ion => NAD + Glycerol 3-phosphate; enzyme: Glycerol-3-phosphate dehydrogenase [NAD(+)], cytoplasmic (GPD1)
2. Octanoyl-CoA + Glycerol 3-phosphate => Coenzyme A + LPA(8:0/0:0); enzyme: Dihydroxyacetone phosphate acyltransferase (GNPAT)
3. Transport: LPA(8:0/0:0) [Mitochondrial Outer Membrane] => LPA(8:0/0:0) [Endoplasmic Reticulum Membrane]
4. LPA(8:0/0:0) + Anteisopentadecanoyl-CoA => Coenzyme A + PA(8:0/a-15:0); enzyme: 1-acyl-sn-glycerol-3-phosphate acyltransferase alpha (AGPAT1)
5. Water + PA(8:0/a-15:0) => DG(8:0/a-15:0/0:0) + Phosphate; enzyme: Lipin 1 (LPIN1)
6. Anteisoheneicosanoyl-CoA + DG(8:0/a-15:0/0:0) => Coenzyme A + TG(8:0/a-15:0/a-21:0); enzyme: Diacylglycerol O-acyltransferase 1 (DGAT1)

Linked pathways
Glycolysis via Dihydroxyacetone phosphate

Proteins
Glycerol-3-phosphate dehydrogenase [NAD(+)], cytoplasmic (GPD1, Q5EA88); Dihydroxyacetone phosphate acyltransferase (GNPAT, A4IF87); Lipin 1 (LPIN1, E1BPE8); Diacylglycerol O-acyltransferase 1 (DGAT1, Q8MK44); 1-acyl-sn-glycerol-3-phosphate acyltransferase alpha (AGPAT1, Q95JH2)

Metabolites
Anteisoheneicosanoyl-CoA; Anteisopentadecanoyl-CoA; Coenzyme A; DG(8:0/a-15:0/0:0); Dihydroxyacetone phosphate; Glycerol 3-phosphate; Hydrogen Ion; LPA(8:0/0:0); NAD; NADH; Octanoyl-CoA; PA(8:0/a-15:0); Phosphate; TG(8:0/a-15:0/a-21:0); Water

References
PMID 8944226

Pathway: De Novo Triacylglycerol Biosynthesis TG(8:0/a-15:0/a-21:0) (SMP0110233, PW111276)